72361.9 (emmamglass/ProbioticsAndWomensHealth): Reactions with no subsystem
Organism: Bacillus vallismortis
121 reactions and 198 genes.
The model names genes by KEGG entries, such as ene:ENT_01630. These are probably homologs, not this organism's own genes.

1. rxn03282 (rxn03282_c), EC 1.1.1.1
   5beta-Cholestane-3alpha,7alpha,26-triol + NAD <-> 3alpha,7alpha-Dihydroxy-5beta-cholestan-26-al + NADH + H+  (cytosol)
   Genes: ene:ENT_01630 or aae:aq_1240

2. 3alpha,7alpha-Dihydroxy-5beta-cholestan-26-al:NAD+ oxidoreductase (rxn33557_c), EC 1.2.1.3
   H2O + NAD + 3alpha,7alpha-Dihydroxy-5beta-cholestan-26-al <-> 3alpha,7alpha-Dihydroxy-5beta-cholestanate + NADH + 2 H+  (cytosol)
   Genes: bst:GYO_2333 or bsr:I33_4157 or bst:GYO_4287 or bjs:MY9_3891 or bfd:NCTC4823_01197

3. Pled (rxn26310_c), EC 2.7.7.65
   2 GTP <-> cdiGMP + 2 PPi + 2 H+  (cytosol)
   Genes: geb:GM18_0071 or nao:Y958_19545 or swo:Swol_0600 or dba:Dbac_1483 or enn:FRE64_03840 or mev:Metev_1159 or dsf:UWK_03168 or psyh:D0S48_12660 or gba:J421_2715 or ddf:DEFDS_0973 or mxa:MXAN_5366 or anb:ANA_C11942 or afw:Anae109_2257 or noh:G5V57_28515 or asoc:CB4_03438 or pek:FFJ24_001360 or tid:Thein_1316 or cale:FDN13_13375 or meku:HUW50_02405 or pmw:B2K_32680 or tjr:TherJR_1765 or nap:C3L23_05350 or rbs:RHODOSMS8_00412 or slac:SKTS_23530 or wsu:WS0344 or aex:Astex_3141 or gpi:GPICK_07395 or arp:NIES39_C01090 or kst:KSMBR1_1896 or jal:BZG29_10275

4. Phosphodiesterase (Misleading) (rxn26073_c), EC 3.1.4.52
   H2O + cdiGMP <-> 5'-Phosphoguanylyl(3'->5')guanosine + H+  (cytosol)
   Genes: cja:CJA_3714 or mad:HP15_p187g91 or amal:I607_15875 or ecan:CWI88_16815 or jeu:BJP62_14205

5. Hydrogen Sulfide Nadp Oxidoreductase (rxn31408_c)
   H2S + 3 H2O + NADP <-> Sulfite + NADPH + 5 H+  (cytosol)
   Genes: bjs:MY9_3389 or bsy:I653_16190 or srt:Srot_2009 or hdt:HYPDE_31198

6. O3-Acetyl-L-serine acetate-lyase (adding hydrogen sulfide) (rxn33241_c), EC 2.5.1.47, 2.5.1.49
   O-Acetyl-L-serine + H2S2O3 + trdrd <-> Acetate + H+ + Sulfite + L-Cysteine + trdox  (cytosol)
   Genes: tro:trd_A0827 or pfla:Pflav_073950 or bsr:I33_3053 or bph:Bphy_7479 or toc:Toce_0711 or csr:Cspa_c17650 or bsr:I33_0087

7. acetate:[acyl-carrier-protein] ligase (AMP-forming) (rxn16317_c), EC 6.2.1.35
   ATP + Acetate + ACP <-> PPi + AMP + H+ + Acetyl-ACP  (cytosol)

8. O-Succinylhomoserine (Thiol)-Lyase (rxn32907_c), EC 2.5.1.48
   L-Cysteine + O-Succinyl-L-homoserine -> Cystathionine + Succinate + H+  (cytosol)
   Genes: bss:BSUW23_06010

9. Protein biosynthesis (protein_rxn)
   0.5 L-Alanine + 0.25 L-Arginine + 0.5 L-Asparagine + 0.5 L-Aspartate + 0.05 L-Cysteine + 0.25 L-Glutamine + 0.5 L-Glutamate + 0.5 Glycine + 0.05 L-Histidine + 0.5 L-Isoleucine + 0.5 L-Leucine + 0.5 L-Lysine + 0.25 L-Methionine + 0.5 L-Phenylalanine + 0.25 L-Proline + 0.5 L-Serine + 0.5 L-Threonine + 0.05 L-Tryptophan + 0.25 L-Tyrosine + 0.5 L-Valine + H2O + 20 ATP -> Protein biosynthesis + 20 ADP + 20 Phosphate  (cytosol)

10. Biomass Reaction (biomass_GmPos)
   0.4 Protein biosynthesis + 0.15 RNA transcription + 0.05 DNA replication + 0.05 Lipid + 0.2 Cell Wall polymer + 0.2 Cofactor Pool + 20 H2O + 20 ATP -> Biomass + 20 ADP + 20 Phosphate  (cytosol)

11. Aconitate Hydratase, Glyoxysome (rxn35518_c), EC 4.2.1.3
   Citrate <-> Isocitrate  (cytosol)
   Genes: bst:GYO_2168

12. Nicotinate Nucleotide Pyrophosphate Phosphoribosyltransferase Carboxylating (rxn31437_c)
   H+ + 5 PRPP + 3 Quinolinate -> 13 CO + 3 Nicotinate ribonucleotide + 6 PPi  (cytosol)
   Genes: bss:BSUW23_13490

13. N-Acetylmuramoyl-Ala amidohydrolase (rxn02875_c), EC 3.5.1.28
   N-Acetylmuramoyl-Ala + H2O <-> N-Acetyl-D-muramoate + L-Alanine  (cytosol)
   Genes: bcy:Bcer98_3768 or bsr:I33_1932 or bss:BSUW23_13350 or pasa:BAOM_4646 or bss:BSUW23_01330 or bss:BSUW23_12765 or vac:E4Z98_09110 or bwe:BcerKBAB4_5027 or cpo:COPRO5265_1143 or ocb:CV093_18635 or cth:Cthe_0605 or bcy:Bcer98_3449 or bss:BSUW23_06560 or kzo:NCTC404_02052 or bae:BATR1942_03870 or bst:GYO_1713 or bst:GYO_0180 or bst:GYO_1556 or bst:GYO_2524 or asb:RATSFB_0177 or bgi:BGM20_11950 or roc:HF520_02550 or btm:MC28_4469 or ssah:HSISS4_00855 or bsus:Q433_10215 or btf:YBT020_15410 or bal:BACI_c52250

14. 4-(phosphonooxy)threonine:NAD oxidoreductase (rxn11663_c), EC 1.1.1.262
   NAD + 4-(Phosphonooxy)-threonine -> NADH + CO2 + 3-Amino-2-oxopropyl phosphate  (cytosol)
   Genes: rhj:HZY79_12550

15. 4-amino-4-deoxy-alpha-L-arabinopyranosyl ditrans,octacis-undecaprenyl phosphate:KDO2-lipid A 4-amino-4-deoxy-alpha-L-arabinopyranosyltransferase (rxn16623_c), EC 2.4.2.43
   kdo2-lipid a + Undecaprenyl phosphate alpha-L-Ara4N <-> alpha-Kdo-(2->4)-alpha-Kdo-(2->6)-[4-P-L-Ara4N]-lipid A + (2Z,6Z,10Z,14Z,18Z,22Z,26Z,30Z,34E,38E)-3,7,11,15,19,23,27,31,35,39,43-undecamethyltetratetraconta-2,6,10,14,18,22,26,30,34,38,42-undecaen-1-yl phosphate  (cytosol)
   Genes: ebs:ECTOBSL9_1253

16. Undecaprenyl Phosphate-Alpha-L-Ara4N Transferase (rxn22826_c), EC 2.4.2.43
   Lipid IV(A) + Undecaprenyl phosphate alpha-L-Ara4N <-> Lipid IIA + (2Z,6Z,10Z,14Z,18Z,22Z,26Z,30Z,34E,38E)-3,7,11,15,19,23,27,31,35,39,43-undecamethyltetratetraconta-2,6,10,14,18,22,26,30,34,38,42-undecaen-1-yl phosphate  (cytosol)
   Genes: ebs:ECTOBSL9_1253

17. Undecaprenyl Phosphate-Alpha-L-Ara4N Transferase (rxn22827_c), EC 2.4.2.43
   kdo2-lipid iva + Undecaprenyl phosphate alpha-L-Ara4N <-> 4'-alpha-L-Ara4N-alpha-KDO-(2->4)-alpha-KDO-(2->6)-lipid IVA + (2Z,6Z,10Z,14Z,18Z,22Z,26Z,30Z,34E,38E)-3,7,11,15,19,23,27,31,35,39,43-undecamethyltetratetraconta-2,6,10,14,18,22,26,30,34,38,42-undecaen-1-yl phosphate  (cytosol)
   Genes: ebs:ECTOBSL9_1253

18. UDP-glucose:ditrans,octacis-undecaprenyl-phosphate glucose phosphotransferase (rxn16485_c), EC 2.7.8.31
   (2Z,6Z,10Z,14Z,18Z,22Z,26Z,30Z,34E,38E)-3,7,11,15,19,23,27,31,35,39,43-undecamethyltetratetraconta-2,6,10,14,18,22,26,30,34,38,42-undecaen-1-yl phosphate + UDP-glucose <-> alpha-D-Glucopyranosyl-diphospho-ditrans,octacis-undecaprenol + UMP  (cytosol)
   Genes: blag:BLTE_15470 or pbor:BSF38_00473

19. NADH:(quinone-acceptor) oxidoreductase (rxn06429_c), EC 1.6.5.2
   Vitamin K + NADH + H+ <-> Reduced Vitamin K + NAD  (cytosol)
   Genes: dgi:Desgi_2643 or bast:BAST_0973 or bst:GYO_1191 or sgv:B1H19_10390

20. dTDPglucose 4-epimerase (rxn32605_c), EC 5.1.3.2
   dTDPglucose <-> dTDP-galactose  (cytosol)
   Genes: aru:ASPU41_06640 or bae:BATR1942_16215 or bit:BIS30_09215 or mmg:MTBMA_c07800

21. Methanol Hydrogen Peroxide Oxidoreductase (rxn31397_c), EC 1.11.1.21, 1.11.1.6, 1.11.1.7
   Methanol + H2O2 -> 2 H2O + Formaldehyde  (cytosol)
   Genes: bss:BSUW23_19370 or bst:GYO_4264 or bst:GYO_1168 or rsa:RSal33209_0845

22. Udp-N-Acetyl-D-Galactosamine:D-Glucuronyl-N-Acetyl-1,3-Beta-D-Galactosaminylproteoglycan Beta-1,4-N-Acetylgalactosaminyltransferase (rxn06741_c), EC 2.4.1.175
   D-Glucuronyl-N-acetyl-1,3-beta-D-galactosaminylproteoglycan + UDP-N-acetyl-D-galactosamine <-> N-Acetyl-beta-D-galactosaminyl-1,4-beta-D-glucuronyl-N-acetyl-1,3- beta-D-galactosaminylproteoglycan + UDP  (cytosol)
   Genes: ifl:C1H71_08995 or this:HZT40_01845

23. R05617_c (rxn31476_c)
   14 Farnesylfarnesylgeraniol + 37 1-4-Dihydroxy-2-naphthoate <-> 27 CO2 + 14 PPi + 135 H+ + 47 2dmmq7  (cytosol)
   Genes: bss:BSUW23_19075

24. 2-Propyn-1-al:NAD+ oxidoreductase (rxn32956_c), EC 1.2.1.3
   2-Propyn-1-al + H2O + NAD <-> Propynoate + NADH + 2 H+  (cytosol)
   Genes: bst:GYO_2333 or bsr:I33_4157 or bst:GYO_4287 or bjs:MY9_3891 or bfd:NCTC4823_01197

25. (S)-2-Acetolactate pyruvate-lyase (carboxylating) (rxn34626_c), EC 2.2.1.6
   2-Hydroxyethyl-ThPP + Pyruvate <-> (2S)-2-hydroxy-2-methyl-3-oxobutanoate + TPP  (cytosol)
   Genes: bss:BSUW23_13720 or bsr:I33_2882 or bst:GYO_3960

26. (S)-2-Aceto-2-hydroxybutanoate pyruvate-lyase (carboxylating) (rxn31792_c), EC 2.2.1.6
   2-Oxobutyrate + 2-Hydroxyethyl-ThPP <-> 2-Aceto-2-hydroxybutanoate + TPP  (cytosol)
   Genes: bss:BSUW23_13720 or bsr:I33_2882 or bst:GYO_3960

27. 2-Acetolactate pyruvate-lyase (carboxylating) (rxn33391_c), EC 2.2.1.6
   Pyruvate + 2-Hydroxyethyl-ThPP <-> TPP + ALCTT  (cytosol)
   Genes: bss:BSUW23_13720 or bsr:I33_2882 or bst:GYO_3960

28. 2-Methyl-3-oxopropanoate:NAD+ oxidoreductase (CoA-propanoylating) (rxn00671_c), EC 1.2.1.27
   3-Oxo-2-methylpropanoate + NAD + CoA <-> NADH + CO2 + Propionyl-CoA  (cytosol)
   Genes: bacy:QF06_18345 or amq:AMETH_3894

29. 2-oxobutanoate:ferredoxin 2-oxidoreductase (CoA-propionylating) (rxn05940_c), EC 1.2.7.1, 1.2.7.2
   CoA + 2-Oxobutyrate + Oxidizedferredoxin <-> CO2 + H+ + Propionyl-CoA + Reducedferredoxin  (cytosol)

30. E 4 Hydroxy 3 Methylbut 2 En 1 Yl Diphosphate Oxidized Ferredoxin Oxidoreductase Hydrating (rxn31548_c)
   10 H+ + 5 2-C-methyl-D-erythritol2-4-cyclodiphosphate + 2 Reducedferredoxin <-> 5 H2O + 5 1-Hydroxy-2-methyl-2-butenyl 4-diphosphate + 2 Oxidizedferredoxin  (cytosol)

31. tRNA-guanine:queuine tRNA-ribosyltransferase (rxn06485_c), EC 2.4.2.29
   Base Q + tRNA guanine <-> tRNA queuine + Guanine  (cytosol)
   Genes: bsu:BSU27710 or psf:PSE_3210

32. precorrin-6Y C5,15-methyltransferase (decarboxylating) (rxn04051_c), EC 2.1.1.132
   Cobalt-precorrin 6B + 2 S-Adenosyl-L-methionine <-> Cobalt-precorrin 8 + CO2 + 2 S-Adenosyl-homocysteine + H+  (cytosol)
   Genes: sso:SSO2303

33. Glycine/Sarcosine/Dimethylglycine N-Methyltransferase (rxn23650_c), EC 2.1.1.162
   3 S-Adenosyl-L-methionine + Glycine <-> 3 S-Adenosyl-homocysteine + 3 H+ + BET  (cytosol)

34. menaquinol:O2 oxidoreductase (H+-transporting) (rxn16334_c), EC 1.10.3.12
   O2 + 2 Menaquinol <-> 2 H2O + 2 mql7  (cytosol)
   Genes: bht:DIC78_11885 or bss:BSUW23_18860 or bss:BSUW23_18865 or bss:BSUW23_18870

35. 3'(2'),5'-BISPHOSPHATE-NUCLEOTIDASE-RXN (rxn32810_c), EC 3.1.3.7
   H2O + Adenosine 3-5-bisphosphate -> Phosphate + AMP  (cytosol)
   Genes: bsu:BSU29250 or sti:Sthe_1259 or tep:TepRe1_1893 or dat:HRM2_10850 or cmr:Cycma_4019 or bip:Bint_1164 or acac:EYQ97_00190 or kst:KSMBR1_2007

36. Fructokinase (rxn33497_c), EC 2.7.1.1, 2.7.1.4
   ATP + D-Fructose <-> ADP + H+ + D-fructose-6-phosphate  (cytosol)
   Genes: bst:GYO_0844 or bsus:Q433_03485

37. R05659 (rxn15544_c)
   2-Inosose -> D-2,3-Diketo 4-deoxy-epi-inositol + H2O  (cytosol)
   Genes: bss:BSUW23_19820

38. ATP:adenylylsulfate 3'-phosphotransferase (rxn03372_c), EC 2.7.1.25
   ATP + Adenylylselenate <-> 3'-Phosphoadenylylselenate + ADP + H+  (cytosol)
   Genes: rpe:RPE_1761 or rpc:RPC_4017 or bss:BSUW23_05530 or siw:GH266_22315 or brk:CWS35_01960 or bsl:A7A1_3525

39. 1.3.1.10-RXN (rxn37889_c), EC 1.3.1.104, 1.3.1.39
   Acyl-[acyl-carrier protein] + NADP <-> trans-2,3-Dehydroacyl-[acyl-carrier protein] + NADPH + H+  (cytosol)
   Genes: bsu:BSU08650 or bss:BSUW23_05925

40. 6-Phospho-Beta-D-Glucosyl-(1->4)-D-Glucose 6-Phosphoglucohydrolase (rxn15078_c), EC 3.2.1.86
   cellobiose 6-phoshate + H2O <-> beta-D-Glucose + beta-D-Glucose 6-phosphate  (cytosol)
   Genes: bit:BIS30_09320 or bss:BSUW23_02990 or bsr:I33_4176 or bsn:BSn5_10650 or bst:GYO_4257 or vte:BHY08_09205

41. R08125 (rxn15724_c), EC 3.5.-.-
   H2O + Fructoselysine 6-phosphate <-> D-Lysine + beta-D-Glucose 6-phosphate  (cytosol)
   Genes: bss:BSUW23_15925

42. Glucose 6-Phosphate Dehydrogenase (G6P-A) (rxn35355_c), EC 1.1.1.49
   NADP + 6-O-phosphonato-alpha-D-glucopyranose <-> NADPH + H+ + 6-phospho-D-glucono-1-5-lactone  (cytosol)
   Genes: bsl:A7A1_3658

43. N-acyl-L-homoserine-lactone lactonohydrolase (rxn14399_c), EC 3.1.1.81
   N-Acyl-L-homoserine lactone + H2O <-> N-Acyl-L-homoserine + H+  (cytosol)
   Genes: pdx:Psed_6463

44. Purine-Nucleoside:Phosphate Ribosyltransferase (rxn01684_c), EC 2.4.2.1
   Purine + Ribose 1-phosphate -> Nebularine + Phosphate  (cytosol)
   Genes: bss:BSUW23_11535 or bsr:I33_2203

45. ATP:N-acetyl-D-glucosamine 1-phosphotransferase (rxn15882_c), EC 2.7.1.162
   ATP + N-Acetyl-beta-D-glucosamine <-> 2-acetamido-2-deoxy-1-O-phosphonato-alpha-D-glucopyranose + ADP + H+  (cytosol)
   Genes: mro:MROS_1678 or metg:HT051_00430

46. Udp Glucose Nad 6 Oxidoreductase (rxn31394_c)
   H2O + NAD + UDP-glucose -> NADH + 4 H+ + UDPglucuronate  (cytosol)
   Genes: bsy:I653_17325 or sst:SSUST3_0748 or bss:BSUW23_17825

47. Alpha-D-Glucuronate:N-Acetyl-Beta-D-Galactosaminyl-(1->4)-Beta-D-Glucuronosyl-Proteoglycan 3-Beta-Glucuronosyltransferase (rxn07241_c), EC 2.4.1.226
   N-Acetyl-beta-D-galactosaminyl-(1->4)-beta-D- glucuronosylproteoglycan + UDPglucuronate <-> beta-D-Glucuronosyl-(1->3)-N-acetyl-beta-D-galactosaminyl-(1->4)- beta-D-glucuronosylproteoglycan + UDP  (cytosol)
   Genes: ifl:C1H71_08995 or this:HZT40_01845

48. Monocarboxylic acid amide amidohydrolase (rxn06522_c), EC 3.5.1.4
   Monocarboxylic acid amide + H2O <-> NH3 + Carboxylic acid  (cytosol)
   Genes: vei:Veis_0353 or lagg:B0E33_10030

49. Cyanoglycoside glucohydrolase (rxn32425_c), EC 3.2.1.21
   Cyanoglycoside + H2O <-> Cyanohydrin + D-Glucose  (cytosol)
   Genes: mfol:DXT68_14260 or now:GBF35_11770

50. B-Galactosidase (rxn29965_c), EC 3.2.1.108, 3.2.1.23
   D-Glucose + Galactose -> LACT + H2O  (cytosol)
   Genes: bit:BIS30_14165

51. (5-L-Glutamyl)-Peptide:Se-Methylselenocysteine 5-Glutamyltransferase (rxn06817_c), EC 2.3.2.2
   Se-Methylselenocysteine + (5-L-Glutamyl)-peptide <-> 5-L-Glutamyl-Se-methylselenocysteine + Peptide  (cytosol)
   Genes: bst:GYO_2212 or bsu:BSU36100

52. gamma-glutamyltranspeptidase family protein (rxn31675_c), EC 2.3.2.2
   Leukotriene C4 + H2O <-> LTD4 + 2-Aminoglutaric acid  (cytosol)
   Genes: bst:GYO_2212 or bsu:BSU36100

53. Gamma Glutamyl Beta Aminopropiononitrile Amidohydrolase (rxn31443_c)
   2-Aminoglutaric acid + H+ + L-3-Cyanoalanine -> gamma-Glutamyl-3-aminopropiononitrile + H2O + CO2  (cytosol)
   Genes: bst:GYO_2212 or bsu:BSU36100

54. Dihydrolipoyllysine-Residue (2-Methylpropanoyl)Transferase, Isovaleryl-Coa Forming (rxn35539_c), EC 2.3.1.168
   S-(3-Methylbutanoyl)-dihydrolipoamide + CoA <-> Isovaleryl-CoA + Dihydrolipoamide  (cytosol)
   Genes: bst:GYO_2648

55. Dihydrolipoamide Dehydrogenase (rxn38078_c), EC 1.8.1.4
   Dihydrolipoamide + NAD <-> NADH + H+ + Lipoamide  (cytosol)
   Genes: bsr:I33_2484 or bss:BSUW23_07515 or bst:GYO_1078

56. 3-Methyl-2-Oxobutanoate:Lipoamide Oxidoreductase(Decarboxylating And Acceptor-2-Methylpropanoylating) (rxn30541_c), EC 1.2.4.4
   3-Methyl-2-oxobutanoate + Lipoamide + H+ -> S-(2-Methylpropionyl)-dihydrolipoamide + CO2  (cytosol)
   Genes: blr:BRLA_c017250 or sta:STHERM_c19760 or bss:BSUW23_11885 or bss:BSUW23_11890

57. 2-oxoisovalerate dehydrogenase, putative / 3-methyl-2-oxobutanoate dehydrogenase, putative / branched-chain alpha-keto acid dehydrogenase E1 alpha subunit, putative (rxn31250_c), EC 1.2.4.4
   2-Oxo-3-methylvalerate + H+ + Lipoamide <-> S-(2-Methylbutanoyl)-dihydrolipoamide + CO2  (cytosol)
   Genes: blr:BRLA_c017250 or sta:STHERM_c19760 or bss:BSUW23_11885 or bss:BSUW23_11890

58. Dihydrolipoyllysine-Residue (2-Methylpropanoyl)Transferase, 2-Methylbutanoyl-Coa Forming (rxn35537_c), EC 2.3.1.168
   CoA + S-(2-Methylbutanoyl)-dihydrolipoamide <-> 2-Methylbutyryl-CoA + Dihydrolipoamide  (cytosol)
   Genes: bst:GYO_2648

59. PYRUVATEDECARB-RXN (rxn38276_c), EC 1.2.4.1
   Pyruvate + H+ + Lipoamide -> S-Acetyldihydrolipoamide + CO2  (cytosol)
   Genes: ppd:Ppro_1027 or bsr:I33_1639 or bsu:BSU14580

60. Os03g0599800 protein (rxn21936_c), EC 5.4.99.30
   UDP-L-arabinofuranose <-> UDP-L-arabinose  (cytosol)
   Genes: smd:Smed_5685

61. 4-Carboxy-4-hydroxy-2-oxoadipate hydro-lyase (rxn03272_c), EC 4.2.1.80
   4-Carboxy-4-hydroxy-2-oxoadipate <-> H2O + 4-Carboxy-2-oxo-3-hexenedioate  (cytosol)
   Genes: ebw:BWG_0239

62. 4-Carboxy-2-oxo-3-hexenedioate delta2,delta4-2-oxo,delta3-isomerase (rxn03092_c), EC 5.3.3.10
   4-Carboxy-2-oxo-3-hexenedioate <-> 4-Carboxy-2-hydroxyhexa-2,4-dienedioate  (cytosol)
   Genes: apak:AP3564_00610

63. 2-dehydro-L-idonate:NADP+ 5-oxidoreductase (rxn15833_c), EC 1.1.1.274
   2-Dehydro-D-galactonate + NADP <-> 2,5-diketo-D-gluconate + NADPH + H+  (cytosol)
   Genes: amd:AMED_6780 or aai:AARI_08870

64. Alpha-Amylase, Amy3, Putative / 1,4-Alpha-D-Glucan Glucanohydrolase, Putative (rxn31228_c), EC 3.2.1.1
   Starch <-> Dextrin  (cytosol)
   Genes: bst:GYO_0508

65. Melibiose Galactohydrolase (Glc-A) (rxn34775_c)
   H2O + Melibiose <-> Galactose + ALPHA-D-GLUCOSE  (cytosol)
   Genes: hvo:HVO_B0343 or bst:GYO_3279

66. Protein N6 Octanoyl Lysine Sulfur Sulfurtransferase (rxn31528_c)
   2 S + Protein N6-(octanoyl)lysine + S-Adenosyl-L-methionine <-> L-Methionine + H+ + 5'-Deoxyadenosine + Protein N6-(lipoyl)lysine  (cytosol)
   Genes: bsu:BSU32330

67. Plastoquinol:oxidized-plastocyanin oxidoreductase (rxn12059_c), EC 1.10.9.1
   Plastoquinol-9 + 2 Oxidized plastocyanin <-> Plastoquinone A + 2 Reduced plastocyanin + 2 H+  (cytosol)
   Genes: cpb:Cphamn1_1987

68. Plastoquinol:oxidized-plastocyanin oxidoreductase (rxn11995_c), EC 1.10.9.1
   Plastoquinol-1 + 2 Oxidized plastocyanin <-> Plastoquinone-1 + 2 H+ + 2 Reduced plastocyanin  (cytosol)
   Genes: cpb:Cphamn1_1987

69. Acylphosphatase (rxn34191_c), EC 3.6.1.7
   H2O + 1,3-Bisphospho-D-glycerate -> Phosphate + H+ + 3-Phosphoglycerate  (cytosol)
   Genes: bjs:MY9_0855

70. GDP-mannose:D-Glc-beta-(1->4)-Glc-alpha-1-diphospho-ditrans,octacis-undecaprenol 3-alpha-mannosyltransferase (rxn16581_c), EC 2.4.1.252
   D-Glc-beta-(1->4)-Glc-alpha-1-diphospho-ditrans,octacis-undecaprenol + GDP-mannose <-> D-Man-alpha-(1->3)-D-Glc-beta-(1->4)-D-Glc-alpha-1-diphospho-ditrans,octacis-undecaprenol + GDP  (cytosol)
   Genes: fes:HER31_17020

71. CTP:tRNA cytidylyltransferase (rxn16221_c), EC 2.7.7.72
   tRNA with a 3' cytidine + CTP <-> tRNA with a 3' CC + PPi + H+  (cytosol)
   Genes: bst:GYO_2472

72. ATP:tRNA adenylyltransferase (rxn16223_c), EC 2.7.7.72
   tRNA with a 3' CC + ATP <-> tRNA with a 3' CCA end + PPi + H+  (cytosol)
   Genes: bst:GYO_2472

73. acetyl-CoA:phosphinothricin N-acetyltransferase (rxn15875_c), EC 2.3.1.183
   L-2-Amino-4-(hydroxymethylphosphinyl)butanoate + Acetyl-CoA <-> N-Acetylphinothricin + CoA + H+  (cytosol)
   Genes: ssia:A7J05_20630

74. Atp:L-Selenomethione S-Adenosyltransferase (rxn03264_c), EC 2.5.1.6
   H2O + ATP + Selenomethionine <-> Se-Adenosylselenomethionine + Phosphate + PPi + H+  (cytosol)
   Genes: bsu:BSU30550

75. (R,R)-Tartrate Carboxy-Lyase (D-Glycerate-Forming) (rxn01285_c), EC 4.1.1.73
   H+ + Tartrate -> CO2 + Glycerate  (cytosol)
   Genes: bst:GYO_0618

76. Histidinol dehydrogenase (rxn28381_c), EC 1.1.1.23
   H2O + 2 NAD + L-Histidinol <-> 2 NADH + 3 H+ + L-Histidine  (cytosol)
   Genes: bst:GYO_3828

77. [enzyme]-S-sulfanylcysteine:tRNA-uridine sulfurtransferase(ATP-hydrolysing) (rxn14132_c), EC 2.8.1.4
   tRNA uridine + C15812 + ATP <-> tRNA containing s2U + C15811 + PPi + AMP  (cytosol)
   Genes: bst:GYO_2989

78. Cofactor Pool (cofactor_rxn)
   0.005 Mn2+ + 0.005 Na+ + 0.005 Ca2+ + 0.005 K+ + 0.005 BIOT + 0.005 PAN + 0.005 Pyridoxol + 0.005 Folate + 0.005 Nicotinamide + 0.005 ABEE + 0.005 Riboflavin + 0.005 Thiamin + 0.005 Co2+ + 0.005 Mg + 0.005 Fe2+ + 0.005 Cl- + 0.005 Acetyl-CoA + 0.0005 CoA + 0.0005 FAD + 0.005 NAD + 0.005 NADH + 0.005 NADP + 0.005 NADPH + 0.005 ATP + 0.005 ADP + 0.5 Phosphate + 0.005 PPi + 0.005 GTP + 0.005 GDP -> Cofactor Pool  (cytosol)

79. diacylglycerol kinase (n-C16:0) (rxn34879_c), EC 2.7.1.107
   1,2-Diacyl-sn-glycerol dihexadecanoyl + ATP <-> 1,2-dihexadecanoyl-sn-glycerol 3-phosphate + ADP  (cytosol)

80. CDP-diacylglycerol synthetase (n-C16:0) (rxn08309_c), EC 2.7.7.41
   CTP + 1,2-dihexadecanoyl-sn-glycerol 3-phosphate <-> CDP-1,2-dihexadecanoylglycerol + PPi + H+  (cytosol)

81. Phosphatidylglycerol synthase (n-C16:0) (rxn09111_c), EC 2.7.8.5
   Glycerol-3-phosphate + CDP-1,2-dihexadecanoylglycerol <-> Phosphatidylglycerophosphate dihexadecanoyl + CMP  (cytosol)

82. Lipid composition (lipid_rxn)
   0.005 Phosphatidylglycerophosphate ditetradecanoyl + 0.005 Phosphatidylglycerophosphate dihexadecanoyl + 0.005 Phosphatidylglycerol dioctadecanoyl + 0.005 Diglucosyl-1,2 dipalmitoylglycerol + 0.005 Diglucosyl-1,2 dimyristoylglycerol + 0.005 Monoglucosyl-1,2 dipalmitoylglycerol + 0.005 Monoglucosyl-1,2 dimyristoylglycerol -> Lipid  (cytosol)

83. Phospholipase A1 (phosphatidate, n-C16:0) (periplasm) (rxn09126_c), EC 3.1.1.32
   H2O + 1,2-dihexadecanoyl-sn-glycerol 3-phosphate <-> H+ + Palmitate + 2-hexadecanoyl-sn-glycerol 3-phosphate  (cytosol)

84. Lysophospholipase L2 (2-acylglycerophosphotidate, n-C16:0) (rxn08820_c), EC 3.1.1.5
   2-hexadecanoyl-sn-glycerol 3-phosphate + H2O <-> 2 H+ + Glycerol-3-phosphate + Palmitate  (cytosol)

85. glycerol-3-phosphate acyltransferase (C14:0) (rxn08547_c), EC 2.3.1.15
   Glycerol-3-phosphate + Myristoyl-ACP <-> ACP + 1-tetradecanoyl-sn-glycerol 3-phosphate  (cytosol)

86. 1-tetradecanoyl-sn-glycerol 3-phosphate O-acyltransferase (n-C14:0) (rxn08084_c), EC 2.3.1.51
   1-tetradecanoyl-sn-glycerol 3-phosphate + H+ + Myristoyl-ACP <-> 1,2-ditetradecanoyl-sn-glycerol 3-phosphate + ACP  (cytosol)

87. diacylglycerol kinase (n-C14:0) (rxn08295_c), EC 2.7.1.107
   ATP + 1,2-Diacyl-sn-glycerol ditetradecanoyl <-> ADP + 1,2-ditetradecanoyl-sn-glycerol 3-phosphate  (cytosol)

88. CDP-diacylglycerol synthetase (n-C14:0) (rxn08307_c), EC 2.7.7.41
   CTP + 1,2-ditetradecanoyl-sn-glycerol 3-phosphate <-> PPi + H+ + CDP-1,2-ditetradecanoylglycerol  (cytosol)

89. Phosphatidylglycerol synthase (n-C14:0) (rxn09109_c), EC 2.7.8.5
   CDP-1,2-ditetradecanoylglycerol + Glycerol-3-phosphate <-> Phosphatidylglycerophosphate ditetradecanoyl + CMP  (cytosol)

90. Lysophospholipase L1 (2-acylglycerophosphotidate, n-C18:0) (periplasm) (rxn08801_c), EC 3.1.1.5
   H2O + 1-octadecanoyl-sn-glycerol 3-phosphate <-> H+ + Glycerol-3-phosphate + ocdca  (cytosol)

91. Phospholipase A2 (phosphatidate, n-C18:0) (periplasm) (rxn09149_c), EC 3.1.1.4
   1,2-dioctadecanoyl-sn-glycerol 3-phosphate + H2O <-> ocdca + 1-octadecanoyl-sn-glycerol 3-phosphate + 2 H+  (cytosol)

92. RNA transcription (rna_rxn)
   0.5 CTP + 0.5 UTP + 2 ATP + 0.5 GTP + H2O -> RNA transcription + 2 ADP + 2 Phosphate + PPi  (cytosol)

93. palmitoyl-UDP-glucosyltransferase (monoglucosyl) (rxn10280_c)
   UDP-glucose + 1,2-Diacyl-sn-glycerol dihexadecanoyl <-> UDP + Monoglucosyl-1,2 dipalmitoylglycerol  (cytosol)

94. palmitoyl-UDP-glucosyltransferase (diglucosyl) (rxn10271_c)
   Monoglucosyl-1,2 dipalmitoylglycerol + UDP-glucose <-> Diglucosyl-1,2 dipalmitoylglycerol + UDP  (cytosol)

95. DNA replication (dna_rxn)
   dATP + 0.5 dCTP + TTP + 0.5 dGTP + 4 ATP + H2O -> DNA replication + 4 ADP + 4 Phosphate + PPi  (cytosol)

96. alcohol dehydrogenase [NAD(P)+] (rxn35958_c), EC 1.1.1.71
   Fenchyl alcohol + NAD + H+ <-> NADH + (R)-(+)-Citronellal  (cytosol)

97. Aldehyde Dehydrogenase [Nad(P)+] (rxn36480_c), EC 1.2.1.5
   H2O + NAD + (R)-(+)-Citronellal <-> NADH + Decanoate  (cytosol)

98. Teichoic acid biosynthesis (teichoicacid_rxn)
   N-Acetyl-beta-D-mannosaminyl-1,4-N-acetyl-D- glucosaminyldiphosphoundecaprenol + CDPglycerol -> Teichoic acid + CMP  (cytosol)

99. Gram positive cell wall biosynthesis (GmPos_cellwall)
   0.05 Teichoic acid + 1.5 generic peptidoglycan (mass) -> Cell Wall polymer  (cytosol)

100. rxn48197_c, EC 1.14.14.20
   O2 + Phenol + FADH2 -> H2O + FAD + Catechol  (cytosol)

101. myristoyl-UDP-glucosyltransferase (monoglucosyl) (rxn10281_c)
   1,2-Diacyl-sn-glycerol ditetradecanoyl + UDP-glucose <-> UDP + Monoglucosyl-1,2 dimyristoylglycerol  (cytosol)

102. myristoyl-UDP-glucosyltransferase (diglucosyl) (rxn10272_c)
   Monoglucosyl-1,2 dimyristoylglycerol + UDP-glucose <-> Diglucosyl-1,2 dimyristoylglycerol + UDP  (cytosol)

103. Peptidoglycan synthesis (peptidoglycan_rxn)
   Undecaprenyl-diphospho-N-acetylmuramoyl-(N-acetylglucosamine)-L-alanyl-gamma-D-glutamyl-L-lysyl-D-alanyl-D-alanine + Undecaprenyl-diphospho-N-acetylmuramoyl--N-acetylglucosamine-L-ala-D-glu-meso-2-6-diaminopimeloyl-D-ala-D-ala + 4 ATP + H2O -> generic peptidoglycan (mass) + Bactoprenyl diphosphate + 0.5 D-Alanine + 4 ADP + 4 Phosphate  (cytosol)

104. Sodium Pump (rxn18910_c), EC 3.6.3.9, 7.2.2.l
   H2O [extracellular] + ATP [cytosol] + 2 K+ [extracellular] + 3 Na+ [extracellular] <-> ADP [cytosol] + Phosphate [cytosol] + H+ [cytosol] + 2 K+ [cytosol] + 3 Na+ [cytosol]

105. Fatty acid oxidation (n-C16:0) (rxn10104_c)
   7 NADH + PPi + AMP + 8 Acetyl-CoA + 8 H+ + 7 FADH2 -> 7 H2O + ATP + 7 NAD + 8 CoA + 7 FAD + Palmitate  (cytosol)

106. rxn40643_c, EC 1.14.14.47
   3 Reduced-flavodoxins + 4 O2 + 2 L-Arginine + 4 H+ <-> 3 Oxidized-flavodoxins + 4 H2O + 2 Citrulline + 2 NO  (cytosol)

107. rxn41598_c, EC 1.18.6.2
   40 H2O + 40 ATP + N2 + 12 Reduced-ferredoxins <-> 40 ADP + 40 Phosphate + 2 NH3 + 26 H+ + 3 H2 + 12 Oxidized-ferredoxins  (cytosol)

108. RXN-11289 (rxn28184_c)
   Isopentenyldiphosphate + DMAPP + H2 <-> neryl diphosphate + PPi + 4 H+  (cytosol)

109. RXN-11280 (rxn28180_c)
   neryl diphosphate + 3 H+ <-> neryl cation + PPi  (cytosol)

110. RXN-11281 (rxn28181_c)
   neryl cation <-> alpha-terpinyl cation + H2  (cytosol)

111. RXN-11287 (rxn28183_c)
   alpha-terpinyl cation <-> H+ + (-)-beta-Phellandrene  (cytosol)

112. Fatty acid oxidation (octadecanoate) (rxn10106_c)
   8 NADH + PPi + AMP + 9 Acetyl-CoA + 9 H+ + 8 FADH2 -> 8 H2O + ATP + 8 NAD + 9 CoA + 8 FAD + ocdca  (cytosol)

113. Fatty acid oxidation (Dodecanoate, Lauric Acid, C12:0) (rxn30478_c)
   5 NADH + PPi + AMP + 6 Acetyl-CoA + 6 H+ + 5 FADH2 -> 5 H2O + ATP + 5 NAD + 6 CoA + 5 FAD + ddca  (cytosol)

114. Cytochrome C Oxidase (rxn33884_c), EC 1.7.2.1, 1.9.3.1
   4 Cytochrome c2+ + O2 + 4 H+ <-> 4 Cytochrome c3+ + 2 H2O  (cytosol)
   Genes: bss:BSUW23_07680 or bst:GYO_1834 or dex:HWD60_17585 or bst:GYO_1833

115. Nitrite:(acceptor) oxidoreductase (rxn14173_c), EC 1.7.99.4
   H2O + Nitrite + 2 Cytochrome c3+ <-> Nitrate + 3 H+ + 2 Cytochrome c2+  (cytosol)
   Genes: mtu:Rv1736c or bya:BANAU_3631 or bss:BSUW23_18420 or bsu:BSU37250 or bss:BSUW23_01690

116. biotin carboxylase (rxn34708_c), EC 6.3.4.14
   Holo-[carboxylase] + ATP + H2CO3 <-> Carboxybiotin-carboxyl-carrier protein + ADP + Phosphate + H+  (cytosol)
   Genes: bsu:BSU24340 or bsy:I653_09480

117. Acetyl-Coa Carboxylase (Biotin-Dependent) (rxn34705_c), EC 6.4.1.2
   Acetyl-CoA + Carboxybiotin-carboxyl-carrier protein <-> Malonyl-CoA + Holo-[carboxylase]  (cytosol)
   Genes: bsu:BSU29210 or bst:GYO_3173

118. B-Ketoacyl Synthetase (Palmitate, N-C16:0) (rxn05291_c)
   14 NADPH + Acetyl-CoA + 20 H+ + 7 Malonyl-CoA -> 6 H2O + 14 NADP + 8 CoA + 7 CO2 + Palmitate  (cytosol)

119. B-Ketoacyl Synthetase (Octadecanoate) (rxn10029_c)
   16 NADPH + Acetyl-CoA + 23 H+ + 8 Malonyl-CoA -> 7 H2O + 16 NADP + 9 CoA + 8 CO2 + ocdca  (cytosol)

120. cardiolipin hydrolase (periplasm, n-C18:0) (rxn08224_c)
   cardiolipin tetraoctadecanoyl + H2O <-> Phosphatidylglycerol dioctadecanoyl + 1,2-dioctadecanoyl-sn-glycerol 3-phosphate  (cytosol)

121. cardiolipin synthase (periplasmic, n-C18:0) (rxn08231_c)
   2 Phosphatidylglycerol dioctadecanoyl <-> Glycerol + cardiolipin tetraoctadecanoyl  (cytosol)

Genes: ene:ENT_01630, aae:aq_1240, geb:GM18_0071, nao:Y958_19545, swo:Swol_0600, dba:Dbac_1483, enn:FRE64_03840, mev:Metev_1159, dsf:UWK_03168, psyh:D0S48_12660, gba:J421_2715, ddf:DEFDS_0973, mxa:MXAN_5366, anb:ANA_C11942, afw:Anae109_2257, noh:G5V57_28515, asoc:CB4_03438, pek:FFJ24_001360, tid:Thein_1316, cale:FDN13_13375, meku:HUW50_02405, pmw:B2K_32680, tjr:TherJR_1765, nap:C3L23_05350, rbs:RHODOSMS8_00412, slac:SKTS_23530, wsu:WS0344, aex:Astex_3141, gpi:GPICK_07395, arp:NIES39_C01090, kst:KSMBR1_1896, jal:BZG29_10275, bjs:MY9_3389, bsy:I653_16190, srt:Srot_2009, hdt:HYPDE_31198, bst:GYO_2168, bss:BSUW23_13490, bcy:Bcer98_3768, bsr:I33_1932, bss:BSUW23_13350, pasa:BAOM_4646, bss:BSUW23_01330, bss:BSUW23_12765, vac:E4Z98_09110, bwe:BcerKBAB4_5027, cpo:COPRO5265_1143, ocb:CV093_18635, cth:Cthe_0605, bcy:Bcer98_3449, bss:BSUW23_06560, kzo:NCTC404_02052, bae:BATR1942_03870, bst:GYO_1713, bst:GYO_0180, bst:GYO_1556, bst:GYO_2524, asb:RATSFB_0177, bgi:BGM20_11950, roc:HF520_02550, btm:MC28_4469, ssah:HSISS4_00855, bsus:Q433_10215, btf:YBT020_15410, bal:BACI_c52250, rhj:HZY79_12550, blr:BRLA_c017250, sta:STHERM_c19760, bss:BSUW23_11885, bss:BSUW23_11890, ebs:ECTOBSL9_1253, dgi:Desgi_2643, bast:BAST_0973, bst:GYO_1191, sgv:B1H19_10390, aru:ASPU41_06640, bae:BATR1942_16215, bit:BIS30_09215, mmg:MTBMA_c07800, bss:BSUW23_19370, bst:GYO_4264, bst:GYO_1168, rsa:RSal33209_0845, ifl:C1H71_08995, this:HZT40_01845, bss:BSUW23_19075, cja:CJA_3714, mad:HP15_p187g91, amal:I607_15875, ecan:CWI88_16815, jeu:BJP62_14205, bst:GYO_2333, bsr:I33_4157, bst:GYO_4287, bjs:MY9_3891, bfd:NCTC4823_01197, bss:BSUW23_07680, bst:GYO_1834, dex:HWD60_17585, bst:GYO_1833, bss:BSUW23_13720, bsr:I33_2882, bst:GYO_3960, mtu:Rv1736c, bya:BANAU_3631, bss:BSUW23_18420, bsu:BSU37250, bss:BSUW23_01690, bacy:QF06_18345, amq:AMETH_3894, blag:BLTE_15470, pbor:BSF38_00473, bsr:I33_2484, bss:BSUW23_07515, bst:GYO_1078, bsu:BSU27710, psf:PSE_3210, ppd:Ppro_1027, bsr:I33_1639, bsu:BSU14580, bss:BSUW23_06010, sso:SSO2303, bht:DIC78_11885, bss:BSUW23_18860, bss:BSUW23_18865, bss:BSUW23_18870, bsu:BSU29250, sti:Sthe_1259, tep:TepRe1_1893, dat:HRM2_10850, cmr:Cycma_4019, bip:Bint_1164, acac:EYQ97_00190, kst:KSMBR1_2007, bst:GYO_0844, bsus:Q433_03485, bsu:BSU24340, bsy:I653_09480, bss:BSUW23_19820, rpe:RPE_1761, rpc:RPC_4017, bss:BSUW23_05530, siw:GH266_22315, brk:CWS35_01960, bsl:A7A1_3525, bsu:BSU08650, bss:BSUW23_05925, bit:BIS30_09320, bss:BSUW23_02990, bsr:I33_4176, bsn:BSn5_10650, bst:GYO_4257, vte:BHY08_09205, bsl:A7A1_3658, pdx:Psed_6463, bss:BSUW23_11535, bsr:I33_2203, tro:trd_A0827, pfla:Pflav_073950, bsr:I33_3053, bph:Bphy_7479, toc:Toce_0711, csr:Cspa_c17650, bsr:I33_0087, mro:MROS_1678, metg:HT051_00430, bsy:I653_17325, sst:SSUST3_0748, bss:BSUW23_17825, vei:Veis_0353, lagg:B0E33_10030, mfol:DXT68_14260, now:GBF35_11770, apak:AP3564_00610, bss:BSUW23_15925, bst:GYO_2212, bsu:BSU36100, bst:GYO_2648, bit:BIS30_14165, smd:Smed_5685, ebw:BWG_0239, amd:AMED_6780, aai:AARI_08870, bst:GYO_0508, bsu:BSU29210, bst:GYO_3173, hvo:HVO_B0343, bst:GYO_3279, bsu:BSU32330, cpb:Cphamn1_1987, bjs:MY9_0855, fes:HER31_17020, bst:GYO_2472, ssia:A7J05_20630, bsu:BSU30550, bst:GYO_0618, bst:GYO_3828, bst:GYO_2989